Pathway: Arginine and proline metabolism - Gardnerella vaginalis ATCC 14019
KEGG pathway gvg00330
Organism: Gardnerella vaginalis ATCC 14019 (Prokaryotes > Bacteria > Actinomycetota > Gardnerella)
Genes are placed on KEGG's reference pathway by orthology. The organism may not use every step.
Class: Metabolism > Amino acid metabolism

Proline biosynthesis, glutamate => proline (module M00015, complete in this genome):
1) L-Glutamate => L-Glutamyl 5-phosphate. ATP + L-Glutamate <=> ADP + L-Glutamyl 5-phosphate (R00239, EC 2.7.2.11). Catalysed by glutamate 5-kinase: proB (HMPREF0421_20324).
2) L-Glutamyl 5-phosphate => L-Glutamate 5-semialdehyde. L-Glutamate 5-semialdehyde + Orthophosphate + NADP+ <=> L-Glutamyl 5-phosphate + NADPH + H+ (R03313, EC 1.2.1.41). Catalysed by glutamate-5-semialdehyde dehydrogenase: proA (HMPREF0421_20864).
3) L-Glutamate 5-semialdehyde <=> (S)-1-Pyrroline-5-carboxylate. L-Glutamate 5-semialdehyde <=> (S)-1-Pyrroline-5-carboxylate + H2O (R03314). Non-enzymatic.
4) (S)-1-Pyrroline-5-carboxylate <=> L-Proline. L-Proline + NADP+ <=> (S)-1-Pyrroline-5-carboxylate + NADPH + H+ (R01251, EC 1.5.1.2). Catalysed by pyrroline-5-carboxylate reductase: proC (HMPREF0421_20704).

Further reactions:
(S)-1-Pyrroline-5-carboxylate <=> L-Proline. L-Proline + NAD+ <=> (S)-1-Pyrroline-5-carboxylate + NADH + H+ (R01248, EC 1.5.1.2). Catalysed by pyrroline-5-carboxylate reductase: proC.
L-1-Pyrroline-3-hydroxy-5-carboxylate => Hydroxyproline. Hydroxyproline + NAD+ <=> L-1-Pyrroline-3-hydroxy-5-carboxylate + NADH + H+ (R03291, EC 1.5.1.2). Catalysed by pyrroline-5-carboxylate reductase: proC.
L-1-Pyrroline-3-hydroxy-5-carboxylate => Hydroxyproline. Hydroxyproline + NADP+ <=> L-1-Pyrroline-3-hydroxy-5-carboxylate + NADPH + H+ (R03293, EC 1.5.1.2). Catalysed by pyrroline-5-carboxylate reductase: proC.
L-erythro-4-Hydroxyglutamate => (4R)-4-Hydroxy-2-oxoglutarate. L-erythro-4-Hydroxyglutamate + 2-Oxoglutarate <=> (4R)-4-Hydroxy-2-oxoglutarate + L-Glutamate (R05052, EC 2.6.1.1). Catalysed by aspartate aminotransferase: HMPREF0421_20325.

Modules complete in this genome:
Proline biosynthesis, glutamate => proline (M00015)
